Cardiolipin Biosynthesis CL(a-13:0/17:0/i-17:0/a-25:0) (SMP0224346)

Organism: Homo sapiens
Category: Metabolite Pathway / Metabolic

Summary:
Cardiolipin (CL) is an important component of the inner mitochondrial membrane where it constitutes about 20% of the total lipid composition. It is essential for the optimal function of numerous enzymes that are involved in mitochondrial energy metabolism (Wikipedia). Cardiolipin biosynthesis occurs mainly in the mitochondria, but there also exists an alternative synthesis route for CDP-diacylglycerol that takes place in the endoplasmic reticulum. This second route may supplement this pathway. All membrane-localized enzymes are coloured dark green in the image. First, dihydroxyacetone phosphate (or glycerone phosphate) from glycolysis is used by the cytosolic enzyme glycerol-3-phosphate dehydrogenase [NAD(+)] to synthesize sn-glycerol 3-phosphate. Second, the mitochondrial outer membrane enzyme glycerol-3-phosphate acyltransferase esterifies an acyl-group to the sn-1 position of sn-glycerol 3-phosphate to form 1-acyl-sn-glycerol 3-phosphate (lysophosphatidic acid or LPA). Third, the enzyme 1-acyl-sn-glycerol-3-phosphate acyltransferase converts LPA into phosphatidic acid (PA or 1,2-diacyl-sn-glycerol 3-phosphate) by esterifying an acyl-group to the sn-2 position of the glycerol backbone. PA is then transferred to the inner mitochondrial membrane to continue cardiolipin synthesis. Fourth, magnesium-dependent phosphatidate cytidylyltransferase catalyzes the conversion of PA into CDP-diacylglycerol. Fifth, CDP-diacylglycerol--glycerol-3-phosphate 3-phosphatidyltransferase synthesizes phosphatidylglycerophosphate (PGP). Sixth, phosphatidylglycerophosphatase and protein-tyrosine phosphatase dephosphorylates PGP to form phosphatidylglycerol (PG). Last, cardiolipin synthase catalyzes the synthesis of cardiolipin by transferring a phosphatidyl group from a second CDP-diacylglycerol to PG. It requires a divalent metal cation cofactor.

Reactions among these elements:
1. Dihydroxyacetone phosphate + NADH => Glycerol 3-phosphate + NAD; catalyst: Glycerol-3-phosphate dehydrogenase [NAD(+)], cytoplasmic (GPD1)
2. Anteisotridecanoyl-CoA + Glycerol 3-phosphate => Coenzyme A + LysoPA(a-13:0/0:0); catalyst: Glycerol-3-phosphate acyltransferase (GPAM)

Proteins:
Glycerol-3-phosphate dehydrogenase [NAD(+)], cytoplasmic (GPD1, P21695); 1-Acyl-sn-glycerol-3-phosphate acyltransferase epsilon (AGPAT5, Q9NUQ2); Phosphatidate cytidylyltransferase 2 (CDS2, O95674); CDP-diacylglycerol--glycerol-3-phosphate 3-phosphatidyltransferase, mitochondrial (PGS1, Q32NB8); Phosphatidylglycerophosphatase and protein-tyrosine phosphatase 1 (PTPMT1, Q8WUK0); Cardiolipin synthase (CRLS1, Q9UJA2); Glycerol-3-phosphate acyltransferase

Genes in the diagram:
GPAM

Metabolites:
Anteisotridecanoyl-CoA; CDP-DG(i-17:0/a-25:0); Coenzyme A; Cytidine monophosphate; Cytidine triphosphate; Dihydroxyacetone phosphate; Glycerol 3-phosphate; Heptadecanoyl-CoA; Hydrogen Ion; LysoPA(a-13:0/0:0); NAD; NADH; PG(16:0/16:0); Phosphate; Pyrophosphate; Water

References:
PMID 16678169, PMID 21173190, PMID 22409430, PMID 18238778, PMID 16460752, PMID 24549054, PMID 7772607, PMID 14702039, PMID 17974005